AGORA2 Alcaligenes faecalis subsp faecalis NCIB 8687: Cholesterol metabolism
Organism: Alcaligenes faecalis subsp faecalis NCIB 8687
5 reactions and 7 genes.

1. Dimethylallyltranstransferase, EC 2.5.1.1
   Dimethylallyl diphosphate + Isopentenyl diphosphate → Geranyl diphosphate + Diphosphate  (cytosol)
   Genes: (g.24921.CDS.1769 or g.24921.CDS.1062) and (g.24921.CDS.1062 or g.24921.CDS.1769) and (g.24921.CDS.1062 or g.24921.CDS.1769)

2. Geranyltranstransferase, EC 2.5.1.10
   Geranyl diphosphate + Isopentenyl diphosphate → Farnesyl diphosphate + Diphosphate  (cytosol)
   Genes: ((g.24921.CDS.1769 or g.24921.CDS.1062) and (g.24921.CDS.1769 or g.24921.CDS.1062) and (g.24921.CDS.1769 or g.24921.CDS.1062)) or ((g.24921.CDS.1062 or g.24921.CDS.1769))

3. Farnesyltranstransferase, EC 2.5.1.29
   Farnesyl diphosphate + Isopentenyl diphosphate → 2-trans,6-trans,10-trans-geranylgeranyl diphosphate(3-) + Diphosphate  (cytosol)
   Genes: ((g.24921.CDS.1769 or g.24921.CDS.1062)) or ((g.24921.CDS.1824 or g.24921.CDS.1788))

4. Farnesyltranstransferase (Trans, Trans, Cis-Geranylgeranyl Diphosphate-Generating), EC 2.5.1.-
   Farnesyl diphosphate + Isopentenyl diphosphate → Diphosphate + trans,trans,cis-Geranylgeranyl diphosphate  (cytosol)
   Genes: g.24921.CDS.385

5. (S)-2,3-epoxysqualene synthase, EC 5.4.99.7
   lanosterol → (S)-2,3-epoxysqualene  (cytosol)
   Genes: g.24921.CDS.1327 or g.24921.CDS.2720